One subsystem of 306537.10 (emmamglass/PATHGENN), a genome-scale metabolic model of Corynebacterium jeikeium K411: 7 reactions and 8 genes.
The model file names no subsystems; reactions are grouped by the subsystem or pathway that their identifiers have in BiGG, VMH, KEGG or MetaCyc, so a group may be only a fragment of its pathway.
Gene identifiers with a prefix, such as pre:PCA10_22420, appear to be sequence matches in KEGG and can belong to other species.

- (4S,7R)-4-Isopropenyl-7-methyl-2-oxo-oxepanone + H2O → (3S)-6-Hydroxy-3-isopropenyl-heptanoate + H+ in the cytosol. 4-isopropenyl-7-methyloxepan-2-one lactonohydrolase (EC 3.1.1.83), encoded by pre:PCA10_22420 or cfn:CFAL_01105.
- trans-2-Methyl-5-isopropylhexa-2,5-dienoyl-CoA + H2O ⇌ 3-Hydroxy-2,6-dimethyl-5-methylene-heptanoyl-CoA in the cytosol. trans-2-Methyl-5-isopropylhexa-2,5-dienoyl-CoA hydro-lyase (EC 4.2.1.17), encoded by cjk:jk0159 or cfn:CFAL_08460 or cfn:CFAL_02385 or cjk:jk0431.
- cis-2-Methyl-5-isopropylhexa-2,5-dienoyl-CoA + H2O ⇌ 3-Hydroxy-2,6-dimethyl-5-methylene-heptanoyl-CoA in the cytosol. cis-2-Methyl-5-isopropylhexa-2,5-dienoyl-CoA hydro-lyase (EC 4.2.1.17), encoded by cjk:jk0159 or cfn:CFAL_08460 or cfn:CFAL_02385 or cjk:jk0431.
- (+)-Limonene + NADPH + O2 + H+ → Limonene oxide + H2O + NADP in the cytosol. limonene,NADPH:oxygen oxidoreductase (EC 1.14.13.107), encoded by thaa:CFI11_01855 or sphm:G432_04655.
- Limonene + NADH + O2 + H+ → (4S)-Limonene-1,2-epoxide + H2O + NAD in the cytosol. (S)-limonene,NADH:oxygen oxidoreductase (EC 1.14.13.107), encoded by thaa:CFI11_01855 or sphm:G432_04655.
- NADH + O2 + H+ + (+)-Limonene → H2O + NAD + Limonene oxide in the cytosol. Limonene 1,2-Monooxygenase (EC 1.14.13.107), encoded by thaa:CFI11_01855 or sphm:G432_04655.
- NADPH + O2 + H+ + Limonene → H2O + NADP + (4S)-Limonene-1,2-epoxide in the cytosol. (S)-limonene,NADPH:oxygen oxidoreductase (EC 1.14.13.107), encoded by thaa:CFI11_01855 or sphm:G432_04655.

Subsystem: Limonene and pinene degradation